One subsystem of iDR741 (mbglab/DR_3C_analysis), a genome-scale metabolic model of an organism or community that the file does not name: 14 reactions and 15 genes.
The model file names no subsystems; reactions are grouped by the subsystem or pathway that their identifiers have in BiGG, VMH, KEGG or MetaCyc, so a group may be only a fragment of its pathway.

reaction | equation | compartment | EC | gene rule | PMID
ATP:D-ribose 5-phosphotransferase | ATP + D-Ribose → ADP + H+ + ribose-5-phosphate | cytosol | 2.7.1.15 | DR_RS13850 and DR_RS07805 | -
D-ribose-5-phosphate aldose-ketose-isomerase | ribose-5-phosphate ⇌ D-Ribulose5-phosphate | cytosol | 5.3.1.6 | DR_RS04365 | -
D-Ribulose-5-phosphate 3-epimerase | D-Ribulose5-phosphate ⇌ D-Xylulose5-phosphate | cytosol | 5.1.3.1 | DR_RS07195 and DR_RS08890 | -
Sedoheptulose-7-phosphate:D-glyceraldehyde-3-phosphate glycolaldehyde transferase | Glyceraldehyde3-phosphate + Sedoheptulose7-phosphate ⇌ ribose-5-phosphate + D-Xylulose5-phosphate | cytosol | 2.2.1.1 | DR_RS11605 | -
ATP:D-ribose-5-phosphate diphosphotransferase | ATP + ribose-5-phosphate ⇌ AMP + H+ + PRPP | cytosol | 2.7.6.1 | DR_RS07460 | -
D-Ribose 1,5-phosphomutase | Ribose 1-phosphate ⇌ ribose-5-phosphate | cytosol | 5.4.2.2, 5.4.2.7 | DR_RS10945 | -
ATP:(R)-glycerate 2-phosphotransferase | ATP + Glycerate → ADP + H+ + 2-Phospho-D-glycerate | cytosol | 2.7.1.165, 2.7.1.-, 2.7.1.31 | DR_RS05980 and DR_RS16735 | -
2-Deoxy-D-ribose 1-phosphate 1,5-phosphomutase | deoxyribose-1-phosphate ⇌ deoxyribose-5-phosphate | cytosol | 5.4.2.7 | DR_RS10945 | -
2-deoxy-D-ribose-5-phosphate acetaldehyde-lyase (D-glyceraldehyde-3-phosphate-forming) | deoxyribose-5-phosphate ⇌ Acetaldehyde + Glyceraldehyde3-phosphate | cytosol | 4.1.2.4 | DR_RS06220 | -
sedoheptulose-7-phosphate:D-glyceraldehyde-3-phosphate glyceronetransferase | Glyceraldehyde3-phosphate + Sedoheptulose7-phosphate ⇌ D-fructose-6-phosphate + D-Erythrose4-phosphate | cytosol | 2.2.1.2 | DR_RS06880 | -
Deoxyribokinase | ADP + H+ + deoxyribose-5-phosphate ⇌ ATP + Thyminose | cytosol | 2.7.1.15 | DR_RS13850 and DR_RS07805 | -
D-Glucono-1,5-lactone lactonohydrolase | H2O + Gluconolactone → H+ + GLCN | cytosol | 3.1.1.17 | DR_RS01440 | -
ATP:D-Gluconate 6-phosphotransferase | ATP + GLCN → ADP + H+ + 6-Phospho-D-gluconate | cytosol | 2.7.1.12 | DR_RS09780 | -
6-Phospho-D-gluconate:NADP+ 2-oxidoreductase (decarboxylating) | NADP + 6-Phospho-D-gluconate → NADPH + CO2 + D-Ribulose5-phosphate | cytosol | 1.1.1.351, 1.1.1.44 | DR_RS08155 or DR_RS08155 | -

Subsystem: Pentose phosphate pathway